Ascorbate and aldarate metabolism in Escherichia coli MS 107 1
Subsystem of AGORA2 Escherichia coli MS 107 1, a genome-scale metabolic model of Escherichia coli MS 107 1, version 2.01. It holds 8 reactions and 9 genes.

1. 2-Dehydro-3-deoxy-L-arabinonate hydro-lyase (2DDPENTHL), EC 4.2.1.43
   2-Dehydro-3-deoxy-L-pentonate → 2,5-Dioxopentanoate + H2O  (cytosol)
   Genes: HMPREF9345_RS15225 or WP_000048190.1

2. L-ascorbate 6-phosphate lactonase (ASCBPL), EC 3.1.1.-
   L-ascorbate-6-phosphate + H2O → 3-keto-L-gulonate-6-phosphate + H+  (cytosol)
   Genes: HMPREF9345_RS15960

3. galactarate dehydratase (GALCTD), EC 4.2.1.42
   D-Galactarate → 5-Dehydro-4-deoxy-D-glucarate + H2O  (cytosol)
   Genes: HMPREF9345_RS10905

4. 5-dehydro-4-deoxyglucarate aldolase (GLCRAL), EC 4.1.2.20
   5-Dehydro-4-deoxy-D-glucarate → 2-Hydroxy-3-oxopropanoate + Pyruvate  (cytosol)
   Genes: HMPREF9345_RS10890

5. 2-dehydro-3-deoxyglucarate aldolase (EC 4.1.2.20) (2DH3DGLCA)
   2-Hydroxy-3-oxopropanoate + Pyruvate ⇌ 2-Dehydro-3-deoxy-D-glucarate  (cytosol)
   Genes: HMPREF9345_RS10890

6. glucarate dehydratase (GLCRD), EC 4.2.1.40
   D-glucarate(2-) → 5-Dehydro-4-deoxy-D-glucarate + H2O  (cytosol)
   Genes: WP_000211758.1 or WP_000098223.1 or HMPREF9345_RS19170

7. D-glucarate hydro-lyase (GLCRHL), EC 4.2.1.40
   D-glucarate(2-) → 2-Dehydro-3-deoxy-D-glucarate + H2O  (cytosol)
   Genes: HMPREF9345_RS19170 or WP_000098223.1 or WP_000211758.1

8. L-Gulono-1,4-lactone lactonohydrolase (LGCN14LACH)
   L-gulono-1,4-lactone + H2O ⇌ L-gulonate + H+  (cytosol)
   Genes: WP_000635545.1